One subsystem of AGORA2 Streptococcus agalactiae FSL S3 062, a genome-scale metabolic model of Streptococcus agalactiae FSL S3 062, version 2.01: 12 reactions and 12 genes.

reaction | equation | compartment | EC | gene rule | PMID
ATP:2-deoxy-5-hydroxymethylcytidine-5-diphosphate phosphotransferase | 2-Deoxy-5-hydroxymethylcytidine-5-diphosphate + ATP <=> 2-Deoxy-5-hydroxymethylcytidine-5-triphosphate + ADP | cytosol | - | WP_000438312.1 | -
dCMP deaminase irreversible | dCMP + Water + proton => dUMP + Ammonium | cytosol | - | SAG0011_RS0111280 | -
5-Nucleotidase (dUMP) | dUMP + Water => Deoxyuridine + hydrogenphosphate | cytosol | 3.1.3.5, 3.1.3.89 | SAG0011_RS0102830 | -
dCTP aminohydrolase (dUMP-forming) | dCTP + 2 Water => dUMP + Ammonium + Diphosphate | cytosol | - | SAG0011_RS0100565 or WP_000526762.1 | -
DUTP Diphosphatase | dUTP + Water => dUMP + proton + Diphosphate | cytosol | 3.6.1.-, 3.6.1.23, 3.6.1.9 | SAG0011_RS0108190 or (WP_000905327.1 or SAG0011_RS0110065) | -
5-Nucleotidase (UMP) | Water + UMP => hydrogenphosphate + Uridine | cytosol | 3.1.3.5 | SAG0011_RS0102830 | -
Pyrimidine-Nucleoside Phosphorylase (Uracil) | hydrogenphosphate + Uridine <=> alpha-D-Ribose 1-phosphate + uracil | cytosol | 2.4.2.2, 2.4.2.3 | SAG0011_RS0101970 or udp [WP_001182060.1] or SAG0011_RS0103655 | -
5-Nucleotidase (dCMP) | dCMP + Water => Deoxycytidine + hydrogenphosphate | cytosol | 3.1.3.5, 3.1.3.89 | SAG0011_RS0102830 | -
Deoxycytidine Deaminase | Deoxycytidine + Water + proton => Deoxyuridine + Ammonium | cytosol | 3.5.4.5 | (WP_000526762.1 or SAG0011_RS0100565) or SAG0011_RS0101880 | -
5-Nucleotidase (CMP) | CMP + Water => Cytidine + hydrogenphosphate | cytosol | 3.1.3.5, 3.1.3.91 | SAG0011_RS0102830 | -
Cytidine Deaminase | Cytidine + Water + proton => Ammonium + Uridine | cytosol | 3.5.4.5 | (SAG0011_RS0100565 or WP_000526762.1) or SAG0011_RS0101880 | -
5-Nucleotidase (dTMP) | dTMP + Water => hydrogenphosphate + Thymidine | cytosol | 3.1.3.35, 3.1.3.5, 3.1.3.89 | SAG0011_RS0102830 | -

Subsystem: Pyrimidine catabolism